One subsystem of Arnold2014_WT_cold_Loopless_Cyclic_Nmin (HAHerrmann/FluxSamplingCol0Fum2), a genome-scale metabolic model of Arabidopsis thaliana: 1 reaction.

Boundary reactions, cytosol, both ways: H+, proton.

Subsystem: im-/export